A KEGG organism pathway
Organism: Brassica napus (rape) (Eukaryotes > Plants > Eudicots > Mustard family) (part 15 of 17)
The steps and any description are KEGG's general ones. This genome's genes are matched to them by orthology.

Further reactions
* MurAc(oyl-L-Ala-D-gamma-Glu-L-Lys-D-Ala-D-Ala)-diphospho-undecaprenol <=> Undecaprenyl-diphospho-N-acetylmuramoyl-(N-acetylglucosamine)-L-alanyl-gamma-D-glutamyl-L-lysyl-D-alanyl-D-alanine. MurAc(oyl-L-Ala-D-gamma-Glu-L-Lys-D-Ala-D-Ala)-diphospho-undecaprenol + UDP-N-acetyl-alpha-D-glucosamine <=> Undecaprenyl-diphospho-N-acetylmuramoyl-(N-acetylglucosamine)-L-alanyl-gamma-D-glutamyl-L-lysyl-D-alanyl-D-alanine + UDP (R05662, EC 2.4.1.227). Catalysed by UDP-N-acetylglucosamine--N-acetylmuramyl-(pentapeptide) pyrophosphoryl-undecaprenol N-acetylglucosamine transferase: 106354300, 106406513, 106411280, 125576354.
* XTP <=> Xanthosine 5'-phosphate. XTP + H2O <=> Xanthosine 5'-phosphate + Diphosphate (R02720, EC 3.6.1.66). Catalysed by XTP/dITP diphosphohydrolase: 106426948, 106430112.
* Tropine <=> Tropinone. Tropine + NADP+ <=> Tropinone + NADPH + H+ (R02832, EC 1.1.1.206). Catalysed by tropinone reductase I: 106346533, 106353521, 106362245, 106368966, 106368967, 106368968, 106368971, 106372275, 106380834, 106381339, 106384285, 106386791, 106391116, 106401783, 106417129, 106420189, 106422738, 106432217, 106433763, 106436176, 106436183, 106436184, 106436897, 106438347, 106438348, 106438349, 106438351, 106438352, 106438354, 106445166, 106445422, 106446945, 106446947, 106446954, 106446956, 106446957, 106446960, 106446964, 106446965, 106446966, 106447279, 106447281, 106447282, 106447283, 106449258, 106449259, 106450025, 106450050, 106450051, 106450053, 106451538, 106454935, 111208497, 111208891, 111215260, 125575073, 125578618, 125585563, 125603542, 125603555, 125603556, 125603557, 125603558, 125608540, 125609444, 125609447, 125609448, 125609449.
* Leukotriene B4 <=> Leukotriene A4. Leukotriene A4 + H2O <=> Leukotriene B4 (R03057, EC 3.3.2.6). Catalysed by leukotriene-A4 hydrolase: 106372289, 106384246.
* 3-Mercaptolactate <=> Mercaptopyruvate. 3-Mercaptolactate + NAD+ <=> Mercaptopyruvate + NADH + H+ (R03104, EC 1.1.1.27). Catalysed by L-lactate dehydrogenase: 106381484, 106381486, 106425371, 106440238, 106445067.
* Kaempferol <=> Dihydrokaempferol. Dihydrokaempferol + 2-Oxoglutarate + Oxygen <=> Kaempferol + Succinate + CO2 + H2O (R03126, EC 1.14.20.6). Catalysed by flavonol synthase: 106348278, 106348289, 106348297, 106351880, 106351881, 106351882, 106364152, 106382906, 106397936, 106405224, 106409586, 106419433, 106444537, 111201386, 125587543, 125587544, 125592317, 125598042, 125605797, 125610301.
* O-Acetyl-L-homoserine <=> L-Cystathionine. O-Acetyl-L-homoserine + L-Cysteine <=> L-Cystathionine + Acetate (R03217, EC 2.5.1.48). Catalysed by cystathionine gamma-synthase: 106369895, 106388653, 106438910, 106453252.
* 4-Trimethylammoniobutanal <=> 4-Trimethylammoniobutanoate. 4-Trimethylammoniobutanal + NAD+ + H2O <=> 4-Trimethylammoniobutanoate + NADH + H+ (R03283, EC 1.2.1.3). Catalysed by aldehyde dehydrogenase (NAD+): 106350219, 106356928, 106367573, 106371894, 106376343, 106385763, 106385764, 106396546, 106397452, 106401513, 106401674, 106402016, 106402141, 106408937, 106411109, 106411351, 106414927, 106436221, 106436226, 106448277, 106451630, 106452986, 111205211, 125577019, 125577085, 125583820, 125591517, 125594214, 125594840, 125609217; aldehyde dehydrogenase family 7 member A1: 106377328, 106443300.
* 1D-myo-Inositol 3,4,5,6-tetrakisphosphate <=> 1D-myo-Inositol 1,3,4,5,6-pentakisphosphate. ATP + 1D-myo-Inositol 3,4,5,6-tetrakisphosphate <=> ADP + 1D-myo-Inositol 1,3,4,5,6-pentakisphosphate (R03479, EC 2.7.1.134). Catalysed by inositol-1,3,4-trisphosphate 5/6-kinase / inositol-tetrakisphosphate 1-kinase: 106359776, 106361132, 106371954, 106371985, 106387691, 106404797, 106412019, 106432792, 106438554, 106439740, 106441157, 111204326, 125590168.
* 2-Hydroxyglutarate <=> 2-Oxoglutarate. 2-Hydroxyglutarate + FAD <=> 2-Oxoglutarate + FADH2 (R03534, EC 1.1.99.2). Catalysed by 2-hydroxyglutarate dehydrogenase: 106368050, 125578197.
* 3'-AMP <=> Adenosine. 3'-AMP + H2O <=> Adenosine + Orthophosphate (R01562, EC 3.1.3.6). Catalysed by 5'/3'-nucleotidase: 106354244, 106360618, 106363852, 106381282, 106399584, 106399603, 106399614, 106402540, 106402542, 106402609, 106402682, 106403722, 106435433.
* 3'-UMP <=> Uridine. 3'-UMP + H2O <=> Uridine + Orthophosphate (R01877, EC 3.1.3.6). Catalysed by 5'/3'-nucleotidase: 106354244, 106360618, 106363852, 106381282, 106399584, 106399603, 106399614, 106402540, 106402542, 106402609, 106402682, 106403722, 106435433.
* Cyanate <=> Carbamate. Cyanate + H+ + HCO3- <=> CO2 + Carbamate (R03546, EC 4.2.1.104). Catalysed by cyanate lyase: 106357877, 106452899, 106452900.
* Carbamate <=> Carbamoyl phosphate. ATP + Carbamate <=> ADP + Carbamoyl phosphate (R01395, EC 6.3.5.5). Catalysed by carbamoyl-phosphate synthase large subunit: 106367373, 111212328; carbamoyl-phosphate synthase small subunit: 106354079, 106394047, 106406783, 106435229.
* L-Selenocysteine <=> L-Alanine + Hydrogen selenide. L-Selenocysteine + Reduced acceptor <=> Hydrogen selenide + L-Alanine + Acceptor (R03599, EC 4.4.1.16). Catalysed by cysteine desulfurase / selenocysteine lyase: 106346330, 106414911.
* (9Z,11E)-(13S)-13-Hydroperoxyoctadeca-9,11-dienoic acid <=> Linoleate. Linoleate + Oxygen <=> (9Z,11E)-(13S)-13-Hydroperoxyoctadeca-9,11-dienoic acid (R03626, EC 1.13.11.12). Catalysed by lipoxygenase: 106353334, 106353868, 106358574, 106361173, 106377836, 106380861, 106380862, 106381296, 106383072, 106383749, 106387621, 106392120, 106396874, 106406325, 106406326, 106406355, 106410673, 106430278, 106446190, 111207131, 111211798, 125578565, 125585696.
* Linoleate <=> Phosphatidylcholine. Phosphatidylcholine + H2O <=> 1-Acyl-sn-glycero-3-phosphocholine + Linoleate (R07064, EC 3.1.1.4). Catalysed by secretory phospholipase A2: 106451605, 106451607, 111208588; TAG lipase / steryl ester hydrolase / phospholipase A2 / LPA acyltransferase: 106356852, 106372515, 106372666, 106377451, 106389096, 106410713, 106424050, 106428475, 106445914, 111204220.
* Glutaminyl-tRNA <=> L-Glutamine. ATP + L-Glutamine + tRNA(Gln) <=> AMP + Diphosphate + Glutaminyl-tRNA (R03652, EC 6.1.1.18). Catalysed by glutaminyl-tRNA synthetase: 106367477, 106401525.
* Aminoacetone <=> Methylglyoxal. Aminoacetone + H2O + Oxygen <=> Methylglyoxal + Ammonia + Hydrogen peroxide (R02529, EC 1.4.3.21). Catalysed by primary-amine oxidase: 106355105, 106365391, 106370761, 106377306, 106388276, 106390213, 106391724, 106396627, 106396908, 106398096, 106402089, 106421435, 106428169, 106439680, 106447582.
* Phylloquinone <=> Phylloquinol. Phylloquinone + NADH + H+ <=> Phylloquinol + NAD+ (R03816, EC 1.6.5.2). Catalysed by NAD(P)H dehydrogenase (quinone): 106346023, 106346025, 106360899, 106361357, 106368209, 106375886, 106387361, 106388005, 106390101, 106397335, 106408145, 106410190, 106423191, 106437251, 106438557, 106441823, 106441873, 106448190, 111209575, 111215672, 125579150, 125608242.
* Tryparedoxin <=> Tryparedoxin disulfide. 2'-Deoxyribonucleoside diphosphate + Tryparedoxin disulfide + H2O <=> Ribonucleoside diphosphate + Tryparedoxin (R08363, EC 1.17.4.1). Catalysed by ribonucleoside-diphosphate reductase subunit M1: 106355192, 106361503, 106381982, 106419087, 106448290, 111198774, 111202266, 111208734; ribonucleoside-diphosphate reductase subunit M2: 106349286, 106357872, 106376966, 106389330, 106390064, 106402112, 106452903.
* Protein lysine <=> Protein N6-methyl-L-lysine. Protein lysine + S-Adenosyl-L-methionine <=> Protein N6-methyl-L-lysine + S-Adenosyl-L-homocysteine (R03875, EC 2.1.1.354, 2.1.1.355, 2.1.1.356, 2.1.1.357, 2.1.1.368, 2.1.1.369, 2.1.1.60). Catalysed by [histone H3]-lysine9 N-trimethyltransferase EHMT: 106375862, 106392112, 106413196, 106414948, 106415578, 106431229, 106436574, 106441185, 106446445, 106446446, 106447143, 111204287, 125609321; [histone H3]-lysine4/36 N-trimethyltransferase SMYD: 106445079, 106451669; [histone H3]-lysine27 N-trimethyltransferase EZH2: 106391060, 106426666, 106435598; [histone H3]-lysine36 N-dimethyltransferase SETMAR: 106418134, 111212671, 125587866; calmodulin-lysine N-methyltransferase: 106348177, 106446057, 125597586; [histone H3]-lysine4 N-trimethyltransferase ATXR3: 106356806, 106370025, 106446980, 106452414, 125588854; [histone H3]-lysine9 N-dimethyltransferase: 106382993, 106419316, 106428185, 106440647, 106440648, 106445541, 106445542; [histone H3]-lysine27 N-methyltransferase: 106352000, 106382684, 106404317, 106414923, 106419068, 106440400.
* Protein N6-methyl-L-lysine <=> Protein N6,N6-dimethyl-L-lysine. S-Adenosyl-L-methionine + Protein N6-methyl-L-lysine <=> S-Adenosyl-L-homocysteine + Protein N6,N6-dimethyl-L-lysine (R04866, EC 2.1.1.354, 2.1.1.355, 2.1.1.356, 2.1.1.357, 2.1.1.368, 2.1.1.60). Catalysed by [histone H3]-lysine9 N-trimethyltransferase EHMT: 106375862, 106392112, 106413196, 106414948, 106415578, 106431229, 106436574, 106441185, 106446445, 106446446, 106447143, 111204287, 125609321; [histone H3]-lysine4/36 N-trimethyltransferase SMYD: 106445079, 106451669; [histone H3]-lysine27 N-trimethyltransferase EZH2: 106391060, 106426666, 106435598; [histone H3]-lysine36 N-dimethyltransferase SETMAR: 106418134, 111212671, 125587866; calmodulin-lysine N-methyltransferase: 106348177, 106446057, 125597586; [histone H3]-lysine4 N-trimethyltransferase ATXR3: 106356806, 106370025, 106446980, 106452414, 125588854; [histone H3]-lysine9 N-dimethyltransferase: 106382993, 106419316, 106428185, 106440647, 106440648, 106445541, 106445542.
* Protein N6,N6-dimethyl-L-lysine <=> Protein N6,N6,N6-trimethyl-L-lysine. S-Adenosyl-L-methionine + Protein N6,N6-dimethyl-L-lysine <=> S-Adenosyl-L-homocysteine + Protein N6,N6,N6-trimethyl-L-lysine (R04867, EC 2.1.1.354, 2.1.1.355, 2.1.1.356, 2.1.1.60). Catalysed by [histone H3]-lysine9 N-trimethyltransferase EHMT: 106375862, 106392112, 106413196, 106414948, 106415578, 106431229, 106436574, 106441185, 106446445, 106446446, 106447143, 111204287, 125609321; [histone H3]-lysine4/36 N-trimethyltransferase SMYD: 106445079, 106451669; [histone H3]-lysine27 N-trimethyltransferase EZH2: 106391060, 106426666, 106435598; calmodulin-lysine N-methyltransferase: 106348177, 106446057, 125597586; [histone H3]-lysine4 N-trimethyltransferase ATXR3: 106356806, 106370025, 106446980, 106452414, 125588854.
* Glutaminyl-tRNA <=> L-Glutamyl-tRNA(Gln). Glutaminyl-tRNA + L-Glutamate + Orthophosphate + ADP <=> L-Glutamyl-tRNA(Gln) + L-Glutamine + ATP + H2O (R03905, EC 6.3.5.7). Catalysed by aspartyl-tRNA(Asn)/glutamyl-tRNA(Gln) amidotransferase subunit A: 106418439, 106437952; aspartyl-tRNA(Asn)/glutamyl-tRNA(Gln) amidotransferase subunit B: 106415176, 125607045; aspartyl-tRNA(Asn)/glutamyl-tRNA(Gln) amidotransferase subunit C: 106359790, 106411007, 106423409, 106434030.
* 1,4-beta-D-Xylan <=> UDP-D-xylose. UDP-D-xylose + 1,4-beta-D-Xylan <=> UDP + 1,4-beta-D-Xylan (R03928, EC 2.4.2.24). Catalysed by 1,4-beta-D-xylan synthase: 106401518, 106423094.
* 3'-CMP <=> Cytidine. 3'-CMP + H2O <=> Cytidine + Orthophosphate (R02370, EC 3.1.3.6). Catalysed by 5'/3'-nucleotidase: 106354244, 106360618, 106363852, 106381282, 106399584, 106399603, 106399614, 106402540, 106402542, 106402609, 106402682, 106403722, 106435433.
* 3-Hydroxyisovaleryl-CoA <=> 3-Methylcrotonyl-CoA. 3-Hydroxyisovaleryl-CoA <=> 3-Methylcrotonyl-CoA + H2O (R04137, EC 4.2.1.17). Catalysed by enoyl-CoA hydratase: 106353225, 106410240, 106440300, 106440935.
* Globoside <=> alpha-D-Galactosyl-(1->4)-beta-D-galactosyl-(1->4)-beta-D-glucosyl-(1<->1)-ceramide. alpha-D-Galactosyl-(1->4)-beta-D-galactosyl-(1->4)-beta-D-glucosyl-(1<->1)-ceramide + N-Acetyl-D-galactosamine <=> Globoside + H2O (R04184, EC 3.2.1.52). Catalysed by hexosaminidase: 106367520, 106420150, 106426280, 106445346, 111197814.
* alpha-D-Galactosyl-(1->4)-beta-D-galactosyl-(1->4)-beta-D-glucosyl-(1<->1)-ceramide <=> Lactosylceramide. alpha-D-Galactosyl-(1->4)-beta-D-galactosyl-(1->4)-beta-D-glucosyl-(1<->1)-ceramide + H2O <=> D-Galactose + Lactosylceramide (R03618, EC 3.2.1.22). Catalysed by alpha-galactosidase: 106367968, 106368090, 106380528, 106380533, 106384971, 106384972, 106396524, 106396847, 111204257, 111210464, 111213341, 111213342.
* (2S,3S)-3-Hydroxy-2-methylbutanoyl-CoA <=> 2-Methylbut-2-enoyl-CoA. (2S,3S)-3-Hydroxy-2-methylbutanoyl-CoA <=> 2-Methylbut-2-enoyl-CoA + H2O (R04204, EC 4.2.1.17). Catalysed by enoyl-CoA hydratase: 106353225, 106410240, 106440300, 106440935.
* 2-Methylbut-2-enoyl-CoA <=> (S)-2-Methylbutanoyl-CoA. (S)-2-Methylbutanoyl-CoA + Acceptor <=> 2-Methylbut-2-enoyl-CoA + Reduced acceptor (R03172, EC 1.3.8.7). Catalysed by acyl-CoA dehydrogenase: 106348748, 106400945.
* 2-Aminoethylphosphonate <=> CMP-2-aminoethylphosphonate. CTP + 2-Aminoethylphosphonate <=> Diphosphate + CMP-2-aminoethylphosphonate (R04247, EC 2.7.7.14). Catalysed by ethanolamine-phosphate cytidylyltransferase: 106348776, 106396183, 106406538, 106407142, 106410835, 106438135, 106438136, 106447679, 106450965, 111208085.
* CMP-2-aminoethylphosphonate <=> Diacylglyceryl-2-aminoethylphosphonate. CMP-2-aminoethylphosphonate + 1,2-Diacyl-sn-glycerol <=> CMP + Diacylglyceryl-2-aminoethylphosphonate (R04920, EC 2.7.8.1). Catalysed by ethanolaminephosphotransferase: 106349393, 106376268, 106416079, 106424419, 106431276, 106434796, 106436572, 106450733, 106453259, 111212842.
* O-1-Alk-1-enyl-2-acyl-sn-glycero-3-phosphoethanolamine <=> 1-Alkenyl-2-acylglycerol. O-1-Alk-1-enyl-2-acyl-sn-glycero-3-phosphoethanolamine + H2O <=> 1-Alkenyl-2-acylglycerol + Ethanolamine phosphate (R07381, EC 3.1.4.3). Catalysed by phospholipase C: 106365514, 106376581, 106382672, 106387555, 106391128, 106400982, 106430809, 106432877, 106445438, 106446778, 111212171, 125575463, 125606985.
* O-1-Alk-1-enyl-2-acyl-sn-glycero-3-phosphoethanolamine <=> 1-Alkenyl-2-acylglycerol. O-1-Alk-1-enyl-2-acyl-sn-glycero-3-phosphoethanolamine + CMP <=> 1-Alkenyl-2-acylglycerol + CDP-ethanolamine (R07384, EC 2.7.8.1). Catalysed by ethanolaminephosphotransferase: 106349393, 106376268, 106416079, 106424419, 106431276, 106434796, 106436572, 106450733, 106453259, 111212842.
* O-1-Alk-1-enyl-2-acyl-sn-glycero-3-phosphoethanolamine <=> 2-Acyl-1-(1-alkenyl)-sn-glycero-3-phosphate. O-1-Alk-1-enyl-2-acyl-sn-glycero-3-phosphoethanolamine + H2O <=> 2-Acyl-1-(1-alkenyl)-sn-glycero-3-phosphate + Ethanolamine (R07385, EC 3.1.4.4). Catalysed by phospholipase D1/2: 106345757, 106347061, 106348466, 106349653, 106351615, 106352105, 106358393, 106359475, 106359850, 106359851, 106361292, 106367016, 106370834, 106382211, 106382639, 106384422, 106387492, 106388197, 106388565, 106389395, 106400840, 106401673, 106403843, 106405207, 106405744, 106407643, 106418138, 106428589, 106432327, 106435786, 106438788, 106438789, 111198530, 111200343, 111207705, 125574832, 125575032, 125575093, 125583653, 125586966, 125593869, 125609497; phospholipase D3/4: 106348514, 106411558.
* Phosphatidylinositol-3,4,5-trisphosphate <=> 1-Phosphatidyl-D-myo-inositol 4,5-bisphosphate. Phosphatidylinositol-3,4,5-trisphosphate + H2O <=> 1-Phosphatidyl-D-myo-inositol 4,5-bisphosphate + Orthophosphate (R04513, EC 3.1.3.67). Catalysed by phosphatidylinositol-3,4,5-trisphosphate 3-phosphatase and dual-specificity protein phosphatase PTEN: 106346616, 106346630, 106354860, 106355458, 106401420, 106404014, 106407471, 106426539, 106428376, 106439999, 106449514, 111213271, 125608920.
* D-Galactosyl-N-acetyl-D-galactosaminyl-(N-acetylneuraminyl)-D-galactosyl-D-glucosylceramide <=> N-Acetyl-D-galactosaminyl-(N-acetylneuraminyl)-D-galactosyl-D-glucosylceramide. D-Galactosyl-N-acetyl-D-galactosaminyl-(N-acetylneuraminyl)-D-galactosyl-D-glucosylceramide + H2O <=> N-Acetyl-D-galactosaminyl-(N-acetylneuraminyl)-D-galactosyl-D-glucosylceramide + D-Galactose (R04633, EC 3.2.1.23). Catalysed by beta-galactosidase: 106353620, 106405405, 106418278.
* N-Acetyl-D-galactosaminyl-(N-acetylneuraminyl)-D-galactosyl-D-glucosylceramide <=> GM3. N-Acetyl-D-galactosaminyl-(N-acetylneuraminyl)-D-galactosyl-D-glucosylceramide + H2O <=> GM3 + N-Acetyl-D-galactosamine (R04586, EC 3.2.1.52). Catalysed by hexosaminidase: 106367520, 106420150, 106426280, 106445346, 111197814.
* 5-Hydroxyindoleacetaldehyde <=> 5-Hydroxyindoleacetate. 5-Hydroxyindoleacetaldehyde + NAD+ + H2O <=> 5-Hydroxyindoleacetate + H+ + NADH (R04903, EC 1.2.1.3). Catalysed by aldehyde dehydrogenase (NAD+): 106350219, 106356928, 106367573, 106371894, 106376343, 106385763, 106385764, 106396546, 106397452, 106401513, 106401674, 106402016, 106402141, 106408937, 106411109, 106411351, 106414927, 106436221, 106436226, 106448277, 106451630, 106452986, 111205211, 125577019, 125577085, 125583820, 125591517, 125594214, 125594840, 125609217; aldehyde dehydrogenase family 7 member A1: 106377328, 106443300.
* 5-Hydroxykynurenamine <=> 5-Hydroxykynurenine. 5-Hydroxykynurenamine + CO2 <=> 5-Hydroxykynurenine (R04909, EC 4.1.1.28). Catalysed by aromatic-L-amino-acid/L-tryptophan decarboxylase: 106357568, 106357570, 106365219, 106365245, 106365308, 106387342, 106445398.
* L-Selenocysteine <=> L-Selenocystathionine. O-Phosphorylhomoserine + L-Selenocysteine <=> L-Selenocystathionine + Orthophosphate (R04944, EC 2.5.1.48). Catalysed by cystathionine gamma-synthase: 106369895, 106388653, 106438910, 106453252.
* L-Selenocystathionine <=> Selenohomocysteine. L-Selenocystathionine + H2O <=> Selenohomocysteine + Ammonia + Pyruvate (R04941, EC 4.4.1.13). Catalysed by cysteine-S-conjugate beta-lyase: 106368024, 106399301, 106411702, 106445215.
* Selenohomocysteine <=> L-Selenomethionine. Selenohomocysteine + 5-Methyltetrahydropteroyltri-L-glutamate <=> L-Selenomethionine + Tetrahydropteroyltri-L-glutamate (R09365, EC 2.1.1.14). Catalysed by 5-methyltetrahydropteroyltriglutamate--homocysteine methyltransferase: 106353676, 106371698, 106376415, 106380770, 106383801, 106386536, 106387758, 106421230, 106421244, 106426141, 106432502, 106433609, 106435023, 106438967, 106447616.
* L-Selenomethionine <=> Methaneselenol. L-Selenomethionine + H2O <=> Methaneselenol + Ammonia + 2-Oxobutanoate (R04770, EC 4.4.1.11). Catalysed by methionine-gamma-lyase: 106366448, 106368984.
* L-Selenomethionine <=> Se-Methylselenomethionine. S-Adenosyl-L-methionine + L-Selenomethionine <=> S-Adenosyl-L-homocysteine + Se-Methylselenomethionine (R04772, EC 2.1.1.12). Catalysed by methionine S-methyltransferase: 106347003, 106405635.
* L-Selenomethionine <=> Selenomethionyl-tRNA(Met). ATP + L-Selenomethionine + tRNA(Met) <=> AMP + Diphosphate + Selenomethionyl-tRNA(Met) (R04773, EC 6.1.1.10). Catalysed by methionyl-tRNA synthetase: 106399721, 106414261, 106426996, 106430122, 106449218, 111212405.
* L-Selenocysteine <=> L-Selenocystathionine. O-Succinyl-L-homoserine + L-Selenocysteine <=> L-Selenocystathionine + Succinate (R04946, EC 2.5.1.48). Catalysed by cystathionine gamma-synthase: 106369895, 106388653, 106438910, 106453252.
* GA1 <=> GA2. GA1 + H2O <=> GA2 + D-Galactose (R05112, EC 3.2.1.23). Catalysed by beta-galactosidase: 106353620, 106405405, 106418278.
* GA2 <=> Lactosylceramide. GA2 + H2O <=> Lactosylceramide + N-Acetyl-D-galactosamine (R03492, EC 3.2.1.52). Catalysed by hexosaminidase: 106367520, 106420150, 106426280, 106445346, 111197814.
* Guanosine 3'-phosphate <=> Guanosine. Guanosine 3'-phosphate + H2O <=> Guanosine + Orthophosphate (R02148, EC 3.1.3.6). Catalysed by 5'/3'-nucleotidase: 106354244, 106360618, 106363852, 106381282, 106399584, 106399603, 106399614, 106402540, 106402542, 106402609, 106402682, 106403722, 106435433.
* trans-3-Chloroacrylic acid <=> trans-3-Chloroallyl aldehyde. trans-3-Chloroallyl aldehyde + H2O <=> trans-3-Chloroacrylic acid + 2 H+ (R05237, EC 1.2.1.3). Catalysed by aldehyde dehydrogenase (NAD+): 106350219, 106356928, 106367573, 106371894, 106376343, 106385763, 106385764, 106396546, 106397452, 106401513, 106401674, 106402016, 106402141, 106408937, 106411109, 106411351, 106414927, 106436221, 106436226, 106448277, 106451630, 106452986, 111205211, 125577019, 125577085, 125583820, 125591517, 125594214, 125594840, 125609217.
* trans-3-Chloroallyl aldehyde <=> trans-3-Chloro-2-propene-1-ol. trans-3-Chloro-2-propene-1-ol + NAD+ <=> trans-3-Chloroallyl aldehyde + NADH + H+ (R05233, EC 1.1.1.1). Catalysed by alcohol dehydrogenase: 106363130, 106364568, 106364570, 106365966, 106382616, 106404244, 106407034, 106410400, 106426434, 106430838, 111208897; S-(hydroxymethyl)glutathione dehydrogenase / alcohol dehydrogenase: 106358171, 106363065, 106371056, 106373131, 106381258, 106386401, 106410687, 106418151, 106425882, 106434208, 106434209, 106437038, 106443425, 106452056, 106453552, 106453986, 111210020.
* cis-3-Chloroacrylic acid <=> cis-3-Chloroallyl aldehyde. cis-3-Chloroallyl aldehyde + H2O <=> cis-3-Chloroacrylic acid + 2 H+ (R05238, EC 1.2.1.3). Catalysed by aldehyde dehydrogenase (NAD+): 106350219, 106356928, 106367573, 106371894, 106376343, 106385763, 106385764, 106396546, 106397452, 106401513, 106401674, 106402016, 106402141, 106408937, 106411109, 106411351, 106414927, 106436221, 106436226, 106448277, 106451630, 106452986, 111205211, 125577019, 125577085, 125583820, 125591517, 125594214, 125594840, 125609217.
* cis-3-Chloroallyl aldehyde <=> cis-3-Chloro-2-propene-1-ol. cis-3-Chloro-2-propene-1-ol + NAD+ <=> cis-3-Chloroallyl aldehyde + NADH + H+ (R05234, EC 1.1.1.1). Catalysed by alcohol dehydrogenase: 106363130, 106364568, 106364570, 106365966, 106382616, 106404244, 106407034, 106410400, 106426434, 106430838, 111208897; S-(hydroxymethyl)glutathione dehydrogenase / alcohol dehydrogenase: 106358171, 106363065, 106371056, 106373131, 106381258, 106386401, 106410687, 106418151, 106425882, 106434208, 106434209, 106437038, 106443425, 106452056, 106453552, 106453986, 111210020.
* Chloroacetic acid <=> Chloroacetaldehyde. Chloroacetaldehyde + NAD+ + H2O <=> Chloroacetic acid + NADH + H+ (R05286, EC 1.2.1.3). Catalysed by aldehyde dehydrogenase (NAD+): 106350219, 106356928, 106367573, 106371894, 106376343, 106385763, 106385764, 106396546, 106397452, 106401513, 106401674, 106402016, 106402141, 106408937, 106411109, 106411351, 106414927, 106436221, 106436226, 106448277, 106451630, 106452986, 111205211, 125577019, 125577085, 125583820, 125591517, 125594214, 125594840, 125609217.
* cis-2-Chloro-4-carboxymethylenebut-2-en-1,4-olide <=> 2-Chloromaleylacetate. cis-2-Chloro-4-carboxymethylenebut-2-en-1,4-olide + H2O <=> 2-Chloromaleylacetate (R05511, EC 3.1.1.45). Catalysed by carboxymethylenebutenolidase: 106382442.
* 1-Phosphatidyl-1D-myo-inositol 3,5-bisphosphate <=> 1-Phosphatidyl-1D-myo-inositol 3-phosphate. ATP + 1-Phosphatidyl-1D-myo-inositol 3-phosphate <=> ADP + 1-Phosphatidyl-1D-myo-inositol 3,5-bisphosphate (R05802, EC 2.7.1.150). Catalysed by 1-phosphatidylinositol-3-phosphate 5-kinase: 106348802, 106367048, 106368748, 106377571, 106380664, 106380665, 106394972, 106394984, 106406032, 106432653, 106438515, 106439358, 106445366, 111212732, 125576342.
* L-Allothreonine <=> Glycine. L-Allothreonine <=> Glycine + Acetaldehyde (R06171, EC 4.1.2.48). Catalysed by threonine aldolase: 106345971, 106346316, 106362297, 106377026, 106383120, 106383126, 106415092, 106417071, 106419872, 111201694.
* Kaempferol <=> Quercetin. Kaempferol + [Reduced NADPH---hemoprotein reductase] + Oxygen <=> Quercetin + [Oxidized NADPH---hemoprotein reductase] + H2O (R06538, EC 1.14.14.82). Catalysed by flavonoid 3'-monooxygenase: 106419056, 111197716, 125574786.
* (-)-Epicatechin <=> Cyanidin. (-)-Epicatechin + 2 NADP+ <=> Cyanidin + 2 NADPH + H+ (R06542, EC 1.3.1.77). Catalysed by anthocyanidin reductase: 106352233, 106374812, 106374840, 106395425.
* Cyanidin <=> Leucocyanidin. Cyanidin + Succinate + CO2 + 2 H2O <=> Leucocyanidin + 2-Oxoglutarate + Oxygen + H+ (R05036, EC 1.14.20.4). Catalysed by anthocyanidin synthase: 106375745, 106440474, 106440807, 111214282.
* Leucocyanidin <=> Taxifolin. Leucocyanidin + NADP+ <=> Taxifolin + NADPH + H+ (R03636, EC 1.1.1.219). Catalysed by bifunctional dihydroflavonol 4-reductase/flavanone 4-reductase: 106403158, 106447075, 106448797.
* Leucocyanidin <=> Taxifolin. Leucocyanidin + 2-Oxoglutarate + Oxygen <=> Taxifolin + Succinate + CO2 + H2O (R05723, EC 1.14.20.4). Catalysed by anthocyanidin synthase: 106375745, 106440474, 106440807, 111214282.
* 1-(1-Alkenyl)-sn-glycero-3-phosphoethanolamine <=> O-1-Alk-1-enyl-2-acyl-sn-glycero-3-phosphoethanolamine. O-1-Alk-1-enyl-2-acyl-sn-glycero-3-phosphoethanolamine + H2O <=> 1-(1-Alkenyl)-sn-glycero-3-phosphoethanolamine + Carboxylate (R07379, EC 3.1.1.4). Catalysed by secretory phospholipase A2: 106451605, 106451607, 111208588; TAG lipase / steryl ester hydrolase / phospholipase A2 / LPA acyltransferase: 106356852, 106372515, 106372666, 106377451, 106389096, 106410713, 106424050, 106428475, 106445914, 111204220.
* Teasterone <=> Cathasterone. Cathasterone + Oxygen + Reduced acceptor <=> Teasterone + H2O + Acceptor (R07431, EC 1.14.-.-). Catalysed by 3-epi-6-deoxocathasterone 23-monooxygenase: 106354012, 106369862, 106409581, 106451959; 3-epi-6-deoxocathasterone 23-monooxygenase: 106350972, 106351089, 106426522, 106440615, 106452300.
* Cathasterone <=> 6-Oxocampestanol. 6-Oxocampestanol + Oxygen + NADPH <=> Cathasterone + NADP+ + H2O (R07430, EC 1.14.13.-). Catalysed by steroid 22S-hydroxylase: 106401625, 106405681, 106447365, 125575243.
* Campestanol <=> 6-Deoxocathasterone. Campestanol + Oxygen + [Reduced NADPH---hemoprotein reductase] <=> 6-Deoxocathasterone + [Oxidized NADPH---hemoprotein reductase] + H2O (R07454, EC 1.14.14.178). Catalysed by steroid 22S-hydroxylase: 106401625, 106405681, 106447365, 125575243; steroid 22S-hydroxylase: 106364625, 106370550, 106417880, 106429943.
* Brassinolide <=> Castasterone. Castasterone + [Reduced NADPH---hemoprotein reductase] + Oxygen <=> Brassinolide + [Oxidized NADPH---hemoprotein reductase] + 2 H2O (R07471, EC 1.14.14.180). Catalysed by brassinosteroid 6-oxygenase / brassinolide synthase: 106346024, 106349108, 106363995, 106397123, 106400040, 106410432, 106410433, 106411244.
* 4-Fluoromuconolactone <=> 2-Maleylacetate. 4-Fluoromuconolactone + H2O <=> 2-Maleylacetate + Hydrofluoric acid (R08121, EC 3.1.1.45). Catalysed by carboxymethylenebutenolidase: 106382442.
* 9-cis-Retinol <=> 9-cis-Retinal. 9-cis-Retinol + NADP+ <=> 9-cis-Retinal + NADPH + H+ (R08383, EC 1.1.1.-). Catalysed by dehydrogenase/reductase SDR family member 4: 106360981, 106366122, 106381589, 106383089, 106389927; retinol dehydrogenase 12: 106356581, 106364223, 106364224, 106365318, 106372593, 106374450, 106377123, 106389529, 106412376, 106414115, 111211861.
* N-Acetyl-D-galactosamine <=> N-Acetyl-alpha-D-galactosamine 1-phosphate. N-Acetyl-D-galactosamine + ATP <=> N-Acetyl-alpha-D-galactosamine 1-phosphate + ADP (R08967, EC 2.7.1.157). Catalysed by N-acetylgalactosamine kinase: 106351102, 106352899, 106401687, 106439085, 106452993.
* 7(1)-Hydroxychlorophyll a <=> Chlorophyll b. 7(1)-Hydroxychlorophyll a + NAD+ <=> Chlorophyll b + NADH + H+ (R09069, EC 1.1.1.294). Catalysed by chlorophyll(ide) b reductase: 106358543, 106368659, 106382994, 106415430, 106423622, 106428218, 106445559, 106445844.
* Chlorophyll b <=> Chlorophyllide b. Chlorophyllide b + Phytyl diphosphate <=> Chlorophyll b + Diphosphate (R09067, EC 2.5.1.62). Catalysed by chlorophyll/bacteriochlorophyll a synthase: 106349059, 106367679.
* Chlorophyll b <=> Chlorophyllide b. Chlorophyll b + H2O <=> Chlorophyllide b + Phytol (R09068, EC 3.1.1.14). Catalysed by chlorophyllase: 106346945.
* 7(1)-Hydroxychlorophyll a <=> Chlorophyll b. 7(1)-Hydroxychlorophyll a + NADP+ <=> Chlorophyll b + NADPH + H+ (R09070, EC 1.1.1.294). Catalysed by chlorophyll(ide) b reductase: 106358543, 106368659, 106382994, 106415430, 106423622, 106428218, 106445559, 106445844.
* 7(1)-Hydroxychlorophyll a <=> Chlorophyll a. 7(1)-Hydroxychlorophyll a + 2 Reduced ferredoxin + 2 H+ <=> Chlorophyll a + 2 Oxidized ferredoxin + H2O (R09071, EC 1.17.7.2). Catalysed by 7-hydroxymethyl chlorophyll a reductase: 106370995, 106400941.
* Links Long-chain acyl-CoA and CoA. Long-chain acyl-CoA + H2O <=> Long-chain fatty acid + CoA (R09450, EC 3.1.2.2). Catalysed by acyl-coenzyme A thioesterase 1/2/4: 106353634, 106358376, 106370854, 106388205, 106435770, 125586310.
* Leukotriene C4 <=> Leukotriene D4. Leukotriene C4 + H2O <=> Leukotriene D4 + L-Glutamate (R09875, EC 3.4.19.14). Catalysed by gamma-glutamyltranspeptidase / glutathione hydrolase / leukotriene-C4 hydrolase: 106349522, 106352482, 106359207, 106360787, 106362598, 106362600, 106362803, 106363985, 106365816, 106366438, 106375457, 106381269, 106386209, 106390435, 106396328, 106407245, 106407254, 106409822, 106428109, 106439131, 111213375, 125575470.
* Linamarin <=> Acetone cyanohydrin. Linamarin + H2O <=> Acetone cyanohydrin + beta-D-Glucose (R10040, EC 3.2.1.21). Catalysed by beta-glucosidase: 106346577, 106347125, 106353132, 106353640, 106355612, 106356759, 106359727, 106368404, 106368405, 106368407, 106368408, 106375305, 106375306, 106376373, 106376923, 106379740, 106391008, 106391086, 106391159, 106391383, 106391800, 106392344, 106392351, 106392366, 106392489, 106394900, 106394955, 106394971, 106395827, 106396370, 106396396, 106396737, 106396850, 106396851, 106397871, 106399638, 106401743, 106402257, 106403844, 106408403, 106409007, 106410571, 106411064, 106412061, 106412194, 106415266, 106415267, 106420486, 106420487, 106422467, 106423114, 106425552, 106426237, 106427388, 106427892, 106429220, 106429228, 106429256, 106429289, 106433092, 106435893, 106435908, 106438338, 106439208, 106444967, 106444968, 106445112, 106445113, 106445114, 106446946, 106446949, 106450236, 106450792, 106452829, 106454579, 106454945, 111199811, 111206403, 111213181, 111215195, 111215427, 111215955, 125579152, 125594292, 125609106; beta-glucosidase: 106347568, 106347569, 106352732, 106352733, 106352738, 106355648, 106358542, 106371702, 106374986, 106376363, 106376371, 106376413, 106382995, 106386981, 106413118, 106419470, 106421218, 106425725, 106428191, 106434981, 106440633; beta-glucosidase: 106347230, 106347238, 106347900, 106376279, 106376873, 106389053, 106389054, 106398933, 106400683, 106400684, 106420998, 111197881, 111201524, 111215871.
* Very-long-chain (3R)-3-hydroxyacyl-CoA <=> Very-long-chain 3-oxoacyl-CoA. Very-long-chain (3R)-3-hydroxyacyl-CoA + NADP+ <=> Very-long-chain 3-oxoacyl-CoA + NADPH + H+ (R10826, EC 1.1.1.330). Catalysed by 17beta-estradiol 17-dehydrogenase / very-long-chain 3-oxoacyl-CoA reductase: 106353969, 106358072, 106367340, 106381143, 106392214, 106392224, 106399882, 106425361, 111213680.
* Very-long-chain (3R)-3-hydroxyacyl-CoA <=> Very-long-chain trans-2,3-dehydroacyl-CoA. Very-long-chain (3R)-3-hydroxyacyl-CoA <=> Very-long-chain trans-2,3-dehydroacyl-CoA + H2O (R10827, EC 4.2.1.134). Catalysed by very-long-chain (3R)-3-hydroxyacyl-CoA dehydratase: 106372468, 106384895, 106385553, 106386856, 106405914, 106430302, 106441127.
* 1-Phosphatidyl-1D-myo-inositol 3,5-bisphosphate <=> 1-Phosphatidyl-1D-myo-inositol 5-phosphate. 1-Phosphatidyl-1D-myo-inositol 3,5-bisphosphate + H2O <=> 1-Phosphatidyl-1D-myo-inositol 5-phosphate + Orthophosphate (R10928, EC 3.1.3.95). Catalysed by myotubularin-related protein 1/2: 106372501, 106381187, 106406872, 106422587, 106425271, 106425276, 106433131, 106434589, 111208244.
* (S)-2-Aminobutanoate <=> 2-Oxobutanoate. (S)-2-Aminobutanoate + 2-Oxoglutarate <=> 2-Oxobutanoate + L-Glutamate (R10991, EC 2.6.1.42). Catalysed by branched-chain amino acid aminotransferase: 106346160, 106346218, 106346221, 106347397, 106350617, 106350639, 106360576, 106362399, 106362401, 106379449, 106380604, 106385095, 106407480, 106410712, 106418519, 106419827, 106439120, 106442104, 106443896, 106453117, 106453118, 125591339, 125596663, 125596665, 125610164.
* (S)-2-Aminobutanoate <=> 2-Oxobutanoate. L-Alanine + 2-Oxobutanoate <=> Pyruvate + (S)-2-Aminobutanoate (R10992, EC 2.6.1.44). Catalysed by alanine-glyoxylate transaminase / (R)-3-amino-2-methylpropionate-pyruvate transaminase: 106352999, 106361359, 106362305, 106390423, 106403302, 106410980, 106438152, 106439151, 106439231, 106449228, 106450358, 106454645, 111214132.
* (S)-2-Aminobutanoate <=> gamma-L-Glutamyl-L-2-aminobutyrate. ATP + L-Glutamate + (S)-2-Aminobutanoate <=> ADP + Orthophosphate + gamma-L-Glutamyl-L-2-aminobutyrate (R10993, EC 6.3.2.2). Catalysed by glutamate---cysteine ligase: 106377409, 106440458, 106440459, 106440503, 106440522, 106442643.
* gamma-L-Glutamyl-L-2-aminobutyrate <=> Ophthalmate. ATP + gamma-L-Glutamyl-L-2-aminobutyrate + Glycine <=> ADP + Orthophosphate + Ophthalmate (R10994, EC 6.3.2.3). Catalysed by glutathione synthase: 106348665, 106410317, 106410318, 106411061, 111200879, 111211965.

This pathway is Metabolic pathways - Brassica napus (rape).
KEGG pathway bna01100
